Lipopolysaccharide biosynthesis in Rhodothermus marinus SG0.5JP17-172
Subsystem of Path2Models BMID000000140808, a genome-scale metabolic model of Rhodothermus marinus SG0.5JP17-172. It holds 1 reaction and 1 gene.
The model assigns no subsystems; reactions are grouped by the KEGG pathway of their KEGG reaction, so a group may be only a fragment of its pathway. Arrows are two-way because the pipeline did not curate directions.

reaction | equation | compartment | EC | gene rule | PMID
UDP-2,3-bis[(3R)-3-hydroxymyristoyl]-alpha-D-glucosamine 2,3-bis[(3R)-3-hydroxymyristoyl]-beta-D-glucosaminyl 1-phosphate phosphohydrolase | 2 H(+) + lipid X(2-) + UMP(2-) <=> UDP-2,3-bis(3-hydroxytetradecanoyl)-D-glucosamine(2-) + H2O | intracellular | 3.6.1.54 | Rhom172_0257 | -